Membrane Lipid Metabolism in an organism or community that the file does not name
Subsystem of bin_64_operams (gzampieri/coco_paper), a genome-scale metabolic model of an organism or community that the file does not name. It holds 37 reactions and 7 genes.
The model file names no subsystems; reactions are grouped by the subsystem or pathway that their identifiers have in BiGG, VMH, KEGG or MetaCyc, so a group may be only a fragment of its pathway.

reaction | equation | compartment | EC | gene rule | PMID
ACACT1r: Acetyl-CoA C-acetyltransferase | 2 Acetyl-CoA <-> Acetoacetyl-CoA + CoA | cytosol | 2.3.1.9 | - | -
ACACT7r: Acetyl-CoA C-acyltransferase (tetradecanoyl-CoA) (r) | Acetyl-CoA + Tetradecanoyl-CoA (n-C14:0CoA) <-> 3-Oxohexadecanoyl-CoA + CoA | cytosol | 2.3.1.9 | - | -
ACCOAC: Acetyl-CoA carboxylase | Acetyl-CoA + ATP + Bicarbonate -> ADP + H+ + Malonyl-CoA + Phosphate | cytosol | 6.4.1.2 | bin_64_operams__12_19 | -
MCOATA: Malonyl-CoA-ACP transacylase | Acyl carrier protein + Malonyl-CoA <-> CoA + Malonyl-[acyl-carrier protein] | cytosol | 2.3.1.86 | bin_64_operams__14_16 or (bin_64_operams__14_16 and bin_64_operams__14_18) | -
C120SN: Fatty acid biosynthesis (n-C12:0) | Acetoacetyl-ACP + 14 H+ + 4 Malonyl-[acyl-carrier protein] + 10 NADPH -> 4 Acyl carrier protein + 4 CO2 + Dodecanoyl-ACP (n-C12:0ACP) + 5 H2O + 10 NADP+ | cytosol | - | bin_64_operams__14_17 | -
ACOATA: Acetyl-CoA ACP transacylase | Acyl carrier protein + Acetyl-CoA <-> Acetyl-ACP + CoA | cytosol | 2.3.1.86 | bin_64_operams__14_14 or bin_64_operams__14_18 or bin_64_operams__14_19 or (bin_64_operams__14_14 and bin_64_operams__14_18) | -
KAS14: Beta-ketoacyl-ACP synthase | Acetyl-ACP + H+ + Malonyl-[acyl-carrier protein] -> Acyl carrier protein + Acetoacetyl-ACP + CO2 | cytosol | 2.3.1.86 | bin_64_operams__14_14 or bin_64_operams__14_19 | -
C140SN: Fatty acid biosynthesis (n-C14:0) | Acetoacetyl-ACP + 17 H+ + 5 Malonyl-[acyl-carrier protein] + 12 NADPH -> 5 Acyl carrier protein + 5 CO2 + 6 H2O + Myristoyl-ACP (n-C14:0ACP) + 12 NADP+ | cytosol | - | bin_64_operams__14_17 | -
C141SN: Fatty acid biosynthesis (n-C14:1) | Acetoacetyl-ACP + 16 H+ + 5 Malonyl-[acyl-carrier protein] + 11 NADPH -> 5 Acyl carrier protein + 5 CO2 + 6 H2O + 11 NADP+ + Cis-tetradec-7-enoyl-[acyl-carrier protein] (n-C14:1) | cytosol | - | bin_64_operams__14_17 | -
C160SN: Fatty acid biosynthesis (n-C16:0) | Acetoacetyl-ACP + 20 H+ + 6 Malonyl-[acyl-carrier protein] + 14 NADPH -> 6 Acyl carrier protein + 6 CO2 + 7 H2O + 14 NADP+ + Palmitoyl-ACP (n-C16:0ACP) | cytosol | - | bin_64_operams__14_17 | -
C161SN: Fatty acid biosynthesis (n-C16:1) | Acetoacetyl-ACP + 19 H+ + 6 Malonyl-[acyl-carrier protein] + 13 NADPH -> 6 Acyl carrier protein + 6 CO2 + 7 H2O + Cis-hexadec-9-enoyl-[acyl-carrier protein] (n-C16:1) + 13 NADP+ | cytosol | - | bin_64_operams__14_17 | -
C181SN: Fatty acid biosynthesis (n-C18:1) | Acetoacetyl-ACP + 22 H+ + 7 Malonyl-[acyl-carrier protein] + 15 NADPH -> 7 Acyl carrier protein + 7 CO2 + 8 H2O + 15 NADP+ + Cis-octadec-11-enoyl-[acyl-carrier protein] (n-C18:1) | cytosol | - | bin_64_operams__14_17 | -
KAS16: 3-hydroxy-myristoyl-ACP synthesis | Dodecanoyl-ACP (n-C12:0ACP) + 2 H+ + Malonyl-[acyl-carrier protein] + NADPH -> (R)-3-Hydroxytetradecanoyl-[acyl-carrier protein] + Acyl carrier protein + CO2 + NADP+ | cytosol | - | bin_64_operams__14_17 | -
KAS15: Beta-ketoacyl-ACP synthase (2) | Acetyl-CoA + H+ + Malonyl-[acyl-carrier protein] -> Acetoacetyl-ACP + CO2 + CoA | cytosol | 2.3.1.180 | bin_64_operams__14_14 or bin_64_operams__14_19 | -
MACPD: Malonyl-ACP decarboxylase | H+ + Malonyl-[acyl-carrier protein] -> Acetyl-ACP + CO2 | cytosol | 4.1.1.87 | bin_64_operams__14_14 or bin_64_operams__14_19 | -
ACOAD1f: Acyl-CoA dehydrogenase (butanoyl-CoA) | Butanoyl-CoA + FAD <-> Crotonoyl-CoA + FADH2 | cytosol | 1.3.99.3 | - | -
ECOAH1: 3-hydroxyacyl-CoA dehydratase (3-hydroxybutanoyl-CoA) | (S)-3-Hydroxybutanoyl-CoA <-> Crotonoyl-CoA + H2O | cytosol | 4.2.1.55 | - | -
ACOAD6f: Acyl-CoA dehydrogenase (tetradecanoyl-CoA) | FAD + Tetradecanoyl-CoA (n-C14:0CoA) <-> FADH2 + Trans-Tetradec-2-enoyl-CoA | cytosol | 1.3.99.3 | - | -
CTECOAI6: 3-cis-2-trans-enoyl-CoA isomerase | Tetradecenoyl-CoA (n-C14:1CoA) <-> Trans-Tetradec-2-enoyl-CoA | cytosol | 5.3.3.8 | bin_64_operams__127_1 | -
ACOAD8f: Acyl-CoA dehydrogenase (octadecanoyl-CoA) | FAD + Stearoyl-CoA (n-C18:0CoA) <-> FADH2 + Trans-Octadec-2-enoyl-CoA | cytosol | - | - | -
CTECOAI8: 3-cis-2-trans-enoyl-CoA isomerase | Octadecenoyl-CoA (n-C18:1CoA) <-> Trans-Octadec-2-enoyl-CoA | cytosol | 5.3.3.8 | bin_64_operams__127_1 | -
CTECOAI7: 3-cis-2-trans-enoyl-CoA isomerase | Hexadecenoyl-CoA (n-C16:1CoA) <-> Trans-Hexadec-2-enoyl-CoA | cytosol | 5.3.3.8 | bin_64_operams__127_1 | -
ECOAH7: 3-hydroxyacyl-CoA dehydratase (3-hydroxyhexadecanoyl-CoA) | (S)-3-Hydroxyhexadecanoyl-CoA <-> H2O + Trans-Hexadec-2-enoyl-CoA | cytosol | 4.2.1.74 | - | -
HACD1i: 3-hydroxyacyl-CoA dehydrogenase (acetoacetyl-CoA) | (S)-3-Hydroxybutanoyl-CoA + NAD+ -> Acetoacetyl-CoA + H+ + NADH | cytosol | 1.1.1.35 | bin_64_operams__127_1 | -
HACD7i: 3-hydroxyacyl-CoA dehydrogenase (3-oxohexadecanoyl-CoA) | (S)-3-Hydroxyhexadecanoyl-CoA + NAD+ -> 3-Oxohexadecanoyl-CoA + H+ + NADH | cytosol | 1.1.1.35 | bin_64_operams__127_1 | -
HACD2: 3-hydroxyacyl-CoA dehydrogenase (3-oxohexanoyl-CoA) | 3-Oxohexanoyl-CoA + H+ + NADH <-> (S)-3-Hydroxyhexanoyl-CoA + NAD+ | cytosol | 1.1.1.35 | - | -
HACD2i: 3-hydroxyacyl-CoA dehydrogenase (3-oxohexanoyl-CoA) | (S)-3-Hydroxyhexanoyl-CoA + NAD+ -> 3-Oxohexanoyl-CoA + H+ + NADH | cytosol | 1.1.1.35 | bin_64_operams__127_1 | -
HACD3: 3-hydroxyacyl-CoA dehydrogenase (3-oxooctanoyl-CoA) | 3-Oxooctanoyl-CoA + H+ + NADH <-> (S)-3-Hydroxyoctanoyl-CoA + NAD+ | cytosol | 1.1.1.35 | - | -
HACD3i: 3-hydroxyacyl-CoA dehydrogenase (3-oxooctanoyl-CoA) | (S)-3-Hydroxyoctanoyl-CoA + NAD+ -> 3-Oxooctanoyl-CoA + H+ + NADH | cytosol | 1.1.1.35 | bin_64_operams__127_1 | -
HACD4: 3-hydroxyacyl-CoA dehydrogenase (3-oxodecanoyl-CoA) | 3-Oxodecanoyl-CoA + H+ + NADH <-> (S)-3-Hydroxydecanoyl-CoA + NAD+ | cytosol | 1.1.1.35 | - | -
HACD4i: 3-hydroxyacyl-CoA dehydrogenase (3-oxodecanoyl-CoA) | (S)-3-Hydroxydecanoyl-CoA + NAD+ -> 3-Oxodecanoyl-CoA + H+ + NADH | cytosol | 1.1.1.35 | bin_64_operams__127_1 | -
HACD5: 3-hydroxyacyl-CoA dehydrogenase (3-oxododecanoyl-CoA) | 3-Oxododecanoyl-CoA + H+ + NADH <-> (S)-3-Hydroxydodecanoyl-CoA + NAD+ | cytosol | 1.1.1.35 | - | -
HACD5i: 3-hydroxyacyl-CoA dehydrogenase (3-oxododecanoyl-CoA) | (S)-3-Hydroxydodecanoyl-CoA + NAD+ -> 3-Oxododecanoyl-CoA + H+ + NADH | cytosol | 1.1.1.35 | bin_64_operams__127_1 | -
HACD6: 3-hydroxyacyl-CoA dehydrogenase (3-oxotetradecanoyl-CoA) | 3-Oxotetradecanoyl-CoA + H+ + NADH <-> (S)-3-Hydroxytetradecanoyl-CoA + NAD+ | cytosol | 1.1.1.35 | - | -
HACD6i: 3-hydroxyacyl-CoA dehydrogenase (3-oxotetradecanoyl-CoA) | (S)-3-Hydroxytetradecanoyl-CoA + NAD+ -> 3-Oxotetradecanoyl-CoA + H+ + NADH | cytosol | 1.1.1.35 | bin_64_operams__127_1 | -
HACD8: 3-hydroxyacyl-CoA dehydrogenase (3-oxooctadecanoyl-CoA), peroxisomal | 3-Oxooctadecanoyl-CoA + H+ + NADH <-> (S)-3-Hydroxyoctadecanoyl-CoA + NAD+ | cytosol | 1.1.1.35 | - | -
HACD8i: 3-hydroxyacyl-CoA dehydrogenase (3-oxooctadecanoyl-CoA) | (S)-3-Hydroxyoctadecanoyl-CoA + NAD+ -> 3-Oxooctadecanoyl-CoA + H+ + NADH | cytosol | 1.1.1.35 | bin_64_operams__127_1 | -

Genes: bin_64_operams__12_19, bin_64_operams__14_14, bin_64_operams__14_18, bin_64_operams__14_19, bin_64_operams__14_17, bin_64_operams__127_1, bin_64_operams__14_16